Phenylalanine, tyrosine and tryptophan biosynthesis in Brevundimonas vesicularis
Subsystem of 41276.4 (emmamglass/ProbioticsAndWomensHealth), a genome-scale metabolic model of Brevundimonas vesicularis. It holds 18 reactions and 21 genes.
The model file names no subsystems; reactions are grouped by the subsystem or pathway that their identifiers have in BiGG, VMH, KEGG or MetaCyc, so a group may be only a fragment of its pathway.
Gene identifiers with a prefix, such as bvc:CEP68_14965, appear to be sequence matches in KEGG and can belong to other species.

1. L-Arogenate hydro-lyase (decarboxylating) (rxn19253_c), EC 4.2.1.51, 4.2.1.91
   Pretyrosine + H+ -> H2O + CO2 + L-Phenylalanine  (cytosol)
   Genes: bvc:CEP68_14965 or brg:A4249_06835

2. Shikimate 5-Dehydrogenase (rxn27110_c), EC 1.1.1.25, 1.1.1.282
   Shikimate + NADP <-> NADPH + H+ + 3-Dehydroshikimate  (cytosol)
   Genes: puv:PUV_21100 or tig:THII_0952 or bvc:CEP68_08440 or ptp:RCA23_c30470

3. 3-DEHYDROQUINATE-DEHYDRATASE-RXN (rxn30580_c), EC 4.2.1.10
   5-Dehydroquinate <-> 3-Dehydroshikimate + H2O  (cytosol)
   Genes: bvc:CEP68_15095 or puv:PUV_21100

4. ATP:shikimate 3-phosphotransferase (rxn38710_c), EC 2.7.1.71
   ATP + Shikimate <-> 3-phosphoshikimate + ADP + H+  (cytosol)
   Genes: bvc:CEP68_01045 or iva:Isova_1623

5. 3-Phosphoshikimate 1-Carboxyvinyltransferase (rxn33166_c), EC 2.5.1.19
   Phosphoenolpyruvate + 3-phosphoshikimate -> Phosphate + 5-O--1-Carboxyvinyl-3-phosphoshikimate  (cytosol)
   Genes: bvc:CEP68_04930

6. Chorismate Synthase (rxn32460_c), EC 4.2.3.5
   5-O--1-Carboxyvinyl-3-phosphoshikimate -> Phosphate + Chorismate  (cytosol)
   Genes: bvc:CEP68_13830

7. ANS (rxn38043_c), EC 4.1.3.27
   Chorismate + L-Glutamine -> Anthranilate + Pyruvate + L-Glutamate + H+  (cytosol)
   Genes: bvc:CEP68_00185 or bvc:CEP68_00195

8. ANPRT (rxn38274_c), EC 2.4.2.18
   Anthranilate + PRPP -> N-5-phosphoribosyl-anthranilate + PPi + H+  (cytosol)
   Genes: bvc:CEP68_00200

9. Pra Isomerase (rxn28082_c), EC 5.3.1.24
   N-5-phosphoribosyl-anthranilate <-> 1-(2-carboxyphenylamino)-1-deoxyribulose 5-phosphate  (cytosol)
   Genes: bvc:CEP68_05555

10. 1-(2-Carboxyphenylamino)-1-deoxy-D-ribulose-5-phosphate (rxn33706_c), EC 4.1.1.48
   H+ + 1-(2-carboxyphenylamino)-1-deoxyribulose 5-phosphate -> H2O + CO2 + Indoleglycerol phosphate  (cytosol)
   Genes: bvc:CEP68_00205

11. (1S,2R)-1-C-(Indol-3-Yl)Glycerol 3-Phosphate D-Glyceraldehyde-3-Phosphate-Lyase (rxn33281_c), EC 4.1.2.8, 4.2.1.20
   Indoleglycerol phosphate <-> indol + Glyceraldehyde3-phosphate  (cytosol)
   Genes: bvc:CEP68_05550 or bvc:CEP68_05540

12. L-Serine hydro-lyase (adding indoleglycerol-phosphate) (rxn30979_c), EC 4.2.1.122, 4.2.1.20
   L-Serine + indol -> H2O + L-Tryptophan  (cytosol)
   Genes: bvc:CEP68_05550 or bvc:CEP68_05540

13. Chorismate Pyruvate-Lyase (Amino-Accepting; Anthranilate-Forming) (rxn32242_c), EC 4.1.3.27
   NH3 + Chorismate -> H2O + Pyruvate + H+ + Anthranilate  (cytosol)
   Genes: bvc:CEP68_00185 or bvc:CEP68_00195

14. Chorismate Mutase (rxn33299_c), EC 5.4.99.5
   Chorismate -> Prephenate  (cytosol)
   Genes: brg:A4249_06835

15. Prephenate Dehydratase (rxn33346_c), EC 4.2.1.51, 4.2.1.91
   Prephenate + H+ -> H2O + CO2 + Phenylpyruvate  (cytosol)
   Genes: bvc:CEP68_14965 or brg:A4249_06835

16. Prephenate Dehydrogenase (rxn33078_c), EC 1.3.1.12
   NAD + Prephenate -> NADH + CO2 + p-hydroxyphenylpyruvate  (cytosol)
   Genes: brd:JL11_14575

17. Dahpsyn-Rxn.N (rxn38069_c), EC 2.5.1.54, 4.1.2.15
   H2O + Phosphoenolpyruvate + D-Erythrose4-phosphate -> Phosphate + DAHP  (cytosol)
   Genes: bvc:CEP68_14960

18. 3-Dehydroquinate-Synthase-Rxn.D (rxn32559_c), EC 4.2.3.4
   DAHP -> Phosphate + 5-Dehydroquinate  (cytosol)
   Genes: bvc:CEP68_01040

Genes: bvc:CEP68_14965, brg:A4249_06835, bvc:CEP68_15095, puv:PUV_21100, bvc:CEP68_00185, bvc:CEP68_00195, bvc:CEP68_01040, bvc:CEP68_00200, tig:THII_0952, bvc:CEP68_08440, ptp:RCA23_c30470, bvc:CEP68_01045, iva:Isova_1623, brd:JL11_14575, bvc:CEP68_05555, bvc:CEP68_05550, bvc:CEP68_05540, bvc:CEP68_13830, bvc:CEP68_14960, bvc:CEP68_00205, bvc:CEP68_04930